Zeatin biosynthesis in Xanthomonas citri subsp. citri Aw12879
Subsystem of Path2Models BMID000000142287, a genome-scale metabolic model of Xanthomonas citri subsp. citri Aw12879. It holds 1 reaction and 1 gene.
The model assigns no subsystems; reactions are grouped by the KEGG pathway of their KEGG reaction, so a group may be only a fragment of its pathway. Arrows are two-way because the pipeline did not curate directions.

reaction | equation | compartment | EC | gene rule | PMID
MNXR59223_i: delta2-isopentenyl-diphosphate:tRNA isopentenyltransferase | Dimethylallyl diphosphate + polynucleotide <-> diphosphate(3-) + tRNA containing 6-isopentenyladenosine | intracellular | 2.5.1.75, 2.5.1.8 | XCAW_02335 | -